Path2Models BMID000000140666: Reactions with no subsystem (part 6 of 6)
Organism: Kribbella flavida (strain DSM 17836 / JCM 10339 / NBRC 14399)
819 reactions and 808 genes.

692. MNXR49336_i, EC 5.2.1.8
   peptidylproline (ω = 180) <-> peptidylproline (ω = 0)  (intracellular)
   Genes: MetaCyc_GI0F_5147_MONOMER or MetaCyc_GI0F_6762_MONOMER or MetaCyc_GI0F_41_MONOMER

693. MNXR22956_i, EC 4.2.1.17
   a cis-2-enoyl-CoA + H2O <-> a (3R)-3-hydroxyacyl-CoA  (intracellular)
   Genes: MetaCyc_GI0F_2852_MONOMER or MetaCyc_GI0F_3334_MONOMER or MetaCyc_GI0F_3624_MONOMER or MetaCyc_GI0F_4167_MONOMER or MetaCyc_GI0F_4168_MONOMER or MetaCyc_GI0F_4170_MONOMER or MetaCyc_GI0F_4972_MONOMER or MetaCyc_GI0F_5552_MONOMER or MetaCyc_GI0F_2252_MONOMER

694. MNXR22911_i, EC 4.2.1.119
   H2O + a trans-2-enoyl-CoA <-> a (3R)-3-hydroxyacyl-CoA  (intracellular)
   Genes: MetaCyc_GI0F_2852_MONOMER or MetaCyc_GI0F_3334_MONOMER or MetaCyc_GI0F_3624_MONOMER or MetaCyc_GI0F_4167_MONOMER or MetaCyc_GI0F_4168_MONOMER or MetaCyc_GI0F_4170_MONOMER or MetaCyc_GI0F_4972_MONOMER or MetaCyc_GI0F_5552_MONOMER

695. MNXR24324_i, EC 3.1.13.1
   AMP + RNase II substrate with no poly-A tail <-> RNase II poly-A substrate mRNA  (intracellular)
   Genes: MetaCyc_GI0F_2623_MONOMER

696. MNXR62706_i
   5-dehydro-4-deoxy-D-glucuronate <-> 4-deoxy-β-L-threo-hex-4-enopyranuronose  (intracellular)

697. MNXR62754_i
   4-deoxy-β-L-threo-hex-4-enopyranuronose <-> an oligosaccharides with 4-deoxy-α-D-gluc-4-enuronosyl end  (intracellular)

698. MNXR62753_i, EC 4.2.2.3
   alginate <-> an oligosaccharides with 4-deoxy-α-D-gluc-4-enuronosyl end  (intracellular)
   Genes: MetaCyc_GI0F_1519_MONOMER

699. MNXR24138_i, EC 4.2.99.18
   a DNA containing a apyrimidinic site <-> a damaged DNA pyrimidine  (intracellular)
   Genes: MetaCyc_GI0F_465_MONOMER or MetaCyc_GI0F_2273_MONOMER or MetaCyc_GI0F_3025_MONOMER

700. MNXR20028_i, EC 4.2.99.18
   a 3'-terminal unsaturated sugar + a 5'-phosphopolynucleotide <-> a DNA containing abasic site  (intracellular)
   Genes: MetaCyc_GI0F_465_MONOMER or MetaCyc_GI0F_2273_MONOMER or MetaCyc_GI0F_3025_MONOMER

701. MNXR32942_i, EC 5.3.1.5
   aldehydo-D-xylose <-> D-xylulose  (intracellular)
   Genes: MetaCyc_GI0F_4268_MONOMER or MetaCyc_GI0F_4313_MONOMER

702. MNXR5372_i, EC 2.7.1.17
   H(+) + D-xylulose 5-phosphate(2-) + ADP <-> ATP + D-xylulose  (intracellular)
   Genes: MetaCyc_GI0F_1377_MONOMER

703. MNXR61701_i, EC 3.2.1.23
   H2O + a beta-D-galactoside <-> beta-D-galactose + a non galactosylated galactose acceptor  (intracellular)
   Genes: MetaCyc_GI0F_593_MONOMER or MetaCyc_GI0F_1834_MONOMER or MetaCyc_GI0F_1848_MONOMER or MetaCyc_GI0F_2149_MONOMER

704. MNXR8754_i, EC 5.1.3.3, 5.1.3.-
   beta-D-galactose <-> alpha-D-galactose  (intracellular)
   Genes: MetaCyc_GI0F_5521_MONOMER or MetaCyc_GI0F_6398_MONOMER

705. MNXR20373_i, EC 2.7.1.6
   H(+) + alpha-D-galactose 1-phosphate(2-) + ADP <-> ATP + alpha-D-galactose  (intracellular)
   Genes: MetaCyc_GI0F_1316_MONOMER

706. MNXR22116_i, EC 3.2.1.23
   H2O + XXLG xyloglucan oligosaccharide <-> beta-D-galactose + XXXG xyloglucan oligosaccharide  (intracellular)
   Genes: MetaCyc_GI0F_593_MONOMER or MetaCyc_GI0F_1834_MONOMER or MetaCyc_GI0F_1848_MONOMER or MetaCyc_GI0F_2149_MONOMER

707. MNXR61892_i, EC 3.2.1.108, 3.2.1.23
   H2O + alpha-lactose <-> beta-D-glucose + beta-D-galactose  (intracellular)
   Genes: MetaCyc_GI0F_593_MONOMER or MetaCyc_GI0F_1834_MONOMER or MetaCyc_GI0F_1848_MONOMER or MetaCyc_GI0F_2149_MONOMER

708. 3-Ketolactose galactohydrolase, EC 3.2.1.23
   H2O + 3'-ketolactose <-> beta-D-glucose + 3-keto-beta-D-galactose  (intracellular)
   Genes: MetaCyc_GI0F_593_MONOMER or MetaCyc_GI0F_1834_MONOMER or MetaCyc_GI0F_1848_MONOMER or MetaCyc_GI0F_2149_MONOMER

709. MNXR19767_i, EC 3.2.1.39
   H2O + a 1,3-β-D-glucan <-> beta-D-glucose + a 1,3-β-D-glucan  (intracellular)
   Genes: MetaCyc_GI0F_5622_MONOMER

710. MNXR63103_i, EC 3.2.1.21
   H2O + linustatin <-> beta-D-glucose + linamarin  (intracellular)
   Genes: MetaCyc_GI0F_1085_MONOMER or MetaCyc_GI0F_3963_MONOMER or MetaCyc_GI0F_5302_MONOMER or MetaCyc_GI0F_5312_MONOMER or MetaCyc_GI0F_5320_MONOMER

711. MNXR63102_i, EC 3.2.1.21
   H2O + (R)-4-hydroxymandelonitrile beta-D-glucoside <-> beta-D-glucose + hydrogen cyanide + 4-hydroxybenzaldehyde  (intracellular)
   Genes: MetaCyc_GI0F_1085_MONOMER or MetaCyc_GI0F_3963_MONOMER or MetaCyc_GI0F_5302_MONOMER or MetaCyc_GI0F_5312_MONOMER or MetaCyc_GI0F_5320_MONOMER

712. cellobiose glucohydrolase, EC 3.2.1.108, 3.2.1.21, 3.2.1.74
   2 beta-D-glucose <-> beta-cellobiose + H2O  (intracellular)
   Genes: MetaCyc_GI0F_1085_MONOMER or MetaCyc_GI0F_3963_MONOMER or MetaCyc_GI0F_5302_MONOMER or MetaCyc_GI0F_5312_MONOMER or MetaCyc_GI0F_5320_MONOMER

713. MNXR49061_i, EC 3.2.1.21
   beta-D-glucose + a non glucosylated glucose acceptor <-> beta-D-glucoside + H2O  (intracellular)
   Genes: MetaCyc_GI0F_1085_MONOMER or MetaCyc_GI0F_3963_MONOMER or MetaCyc_GI0F_5302_MONOMER or MetaCyc_GI0F_5312_MONOMER or MetaCyc_GI0F_5320_MONOMER

714. MNXR23025_i, EC 3.2.1.21
   H2O + cis-beta-D-glucosyl-2-hydroxycinnamate <-> beta-D-glucose + cis-2-coumarate  (intracellular)
   Genes: MetaCyc_GI0F_1085_MONOMER or MetaCyc_GI0F_3963_MONOMER or MetaCyc_GI0F_5302_MONOMER or MetaCyc_GI0F_5312_MONOMER or MetaCyc_GI0F_5320_MONOMER

715. MNXR63104_i, EC 3.2.1.21
   H2O + neolinustatin <-> beta-D-glucose + lotaustralin  (intracellular)
   Genes: MetaCyc_GI0F_1085_MONOMER or MetaCyc_GI0F_3963_MONOMER or MetaCyc_GI0F_5302_MONOMER or MetaCyc_GI0F_5312_MONOMER or MetaCyc_GI0F_5320_MONOMER

716. MNXR22118_i, EC 3.2.1.23
   2 H2O + XLLG xyloglucan oligosaccharide <-> 2 beta-D-galactose + XXXG xyloglucan oligosaccharide  (intracellular)
   Genes: MetaCyc_GI0F_593_MONOMER or MetaCyc_GI0F_1834_MONOMER or MetaCyc_GI0F_1848_MONOMER or MetaCyc_GI0F_2149_MONOMER

717. MNXR22117_i, EC 3.2.1.23
   H2O + XLXG xyloglucan oligosaccharide <-> beta-D-galactose + XXXG xyloglucan oligosaccharide  (intracellular)
   Genes: MetaCyc_GI0F_593_MONOMER or MetaCyc_GI0F_1834_MONOMER or MetaCyc_GI0F_1848_MONOMER or MetaCyc_GI0F_2149_MONOMER

718. MNXR22115_i, EC 3.2.1.151, 3.2.1.155
   H2O + xyloglucan <-> XXXG xyloglucan oligosaccharide + XLLG xyloglucan oligosaccharide + XLXG xyloglucan oligosaccharide + XXLG xyloglucan oligosaccharide  (intracellular)
   Genes: MetaCyc_GI0F_1847_MONOMER

719. MNXR20475_i, EC 2.7.1.95
   H(+) + a kanamycin-3-phosphate + ADP <-> kanamycins + ATP  (intracellular)
   Genes: MetaCyc_GI0F_218_MONOMER or MetaCyc_GI0F_245_MONOMER or MetaCyc_GI0F_817_MONOMER or MetaCyc_GI0F_853_MONOMER or MetaCyc_GI0F_950_MONOMER or MetaCyc_GI0F_1097_MONOMER or MetaCyc_GI0F_1120_MONOMER or MetaCyc_GI0F_1151_MONOMER or MetaCyc_GI0F_1185_MONOMER or MetaCyc_GI0F_1189_MONOMER or MetaCyc_GI0F_1295_MONOMER or MetaCyc_GI0F_1411_MONOMER or MetaCyc_GI0F_1435_MONOMER or MetaCyc_GI0F_1657_MONOMER or MetaCyc_GI0F_1903_MONOMER or MetaCyc_GI0F_2085_MONOMER or MetaCyc_GI0F_2378_MONOMER or MetaCyc_GI0F_2411_MONOMER or MetaCyc_GI0F_2863_MONOMER or MetaCyc_GI0F_2971_MONOMER or MetaCyc_GI0F_3133_MONOMER or MetaCyc_GI0F_3250_MONOMER or MetaCyc_GI0F_3342_MONOMER or MetaCyc_GI0F_3812_MONOMER or MetaCyc_GI0F_4105_MONOMER or MetaCyc_GI0F_4185_MONOMER or MetaCyc_GI0F_4270_MONOMER or MetaCyc_GI0F_4435_MONOMER or MetaCyc_GI0F_4774_MONOMER or MetaCyc_GI0F_4885_MONOMER or MetaCyc_GI0F_4995_MONOMER or MetaCyc_GI0F_5051_MONOMER or MetaCyc_GI0F_5288_MONOMER or MetaCyc_GI0F_5568_MONOMER or MetaCyc_GI0F_5633_MONOMER or MetaCyc_GI0F_5655_MONOMER or MetaCyc_GI0F_5797_MONOMER or MetaCyc_GI0F_5822_MONOMER or MetaCyc_GI0F_6086_MONOMER or MetaCyc_GI0F_6269_MONOMER or MetaCyc_GI0F_6407_MONOMER or MetaCyc_GI0F_6862_MONOMER or MetaCyc_GI0F_7108_MONOMER

720. beta-Lactamhydrolase, EC 3.5.2.6
   beta-lactam + H2O <-> a substituted β-amino acid  (intracellular)
   Genes: MetaCyc_GI0F_875_MONOMER or MetaCyc_GI0F_884_MONOMER or MetaCyc_GI0F_1468_MONOMER or MetaCyc_GI0F_2017_MONOMER or MetaCyc_GI0F_2267_MONOMER or MetaCyc_GI0F_2514_MONOMER or MetaCyc_GI0F_2798_MONOMER or MetaCyc_GI0F_3146_MONOMER or MetaCyc_GI0F_3187_MONOMER or MetaCyc_GI0F_3208_MONOMER or MetaCyc_GI0F_3469_MONOMER or MetaCyc_GI0F_4045_MONOMER or MetaCyc_GI0F_4573_MONOMER or MetaCyc_GI0F_4954_MONOMER or MetaCyc_GI0F_4959_MONOMER or MetaCyc_GI0F_5161_MONOMER or MetaCyc_GI0F_6131_MONOMER or MetaCyc_GI0F_6911_MONOMER or MetaCyc_GI0F_6921_MONOMER or MetaCyc_GI0F_7069_MONOMER or MetaCyc_GI0F_4251_MONOMER

721. MNXR19809_i, EC 3.2.1.99
   a (1->5)-α-L-arabinan oligosaccharide <-> an L-arabinan + H2O  (intracellular)
   Genes: MetaCyc_GI0F_51_MONOMER

722. MNXR63995_i
   actinorhodin intermediate <-> 2 Dihydrokalafungin  (intracellular)

723. MNXR61689_i, EC 3.2.1.14
   H2O + chitin <-> chitodextrin  (intracellular)
   Genes: MetaCyc_GI0F_563_MONOMER or MetaCyc_GI0F_1294_MONOMER or MetaCyc_GI0F_4990_MONOMER or MetaCyc_GI0F_5125_MONOMER

724. MNXR62643_i, EC 3.2.1.14
   H2O + chitodextrin <-> N,N'-diacetylchitobiose  (intracellular)
   Genes: MetaCyc_GI0F_563_MONOMER or MetaCyc_GI0F_1294_MONOMER or MetaCyc_GI0F_4990_MONOMER or MetaCyc_GI0F_5125_MONOMER

725. MNXR62645_i, EC 3.2.1.52
   H2O + beta-D-GlcpNAc-(1->4)-beta-D-GlcpNAc-(1->4)-beta-D-GlcpNAc <-> N-acetyl-D-glucosamine + N,N'-diacetylchitobiose  (intracellular)
   Genes: MetaCyc_GI0F_3258_MONOMER or MetaCyc_GI0F_3697_MONOMER or MetaCyc_GI0F_6470_MONOMER

726. MNXR62644_i, EC 3.2.1.14
   H2O + chitodextrin <-> beta-D-GlcpNAc-(1->4)-beta-D-GlcpNAc-(1->4)-beta-D-GlcpNAc  (intracellular)
   Genes: MetaCyc_GI0F_563_MONOMER or MetaCyc_GI0F_1294_MONOMER or MetaCyc_GI0F_4990_MONOMER or MetaCyc_GI0F_5125_MONOMER

727. MNXR61981_i, EC 4.2.2.1
   hyaluronate <-> 4-deoxy-beta-D-gluc-4-enuronosyl-(1->3)-N-acetyl-D-galactosamine  (intracellular)
   Genes: MetaCyc_GI0F_2039_MONOMER

728. MNXR63871_i
   ADP + single-stranded DNA + phosphate <-> a supercoiled duplex DNA + ATP  (intracellular)
   Genes: MetaCyc_GI0F_1275_MONOMER or MetaCyc_GI0F_2939_MONOMER or MetaCyc_GI0F_4651_MONOMER or MetaCyc_GI0F_4747_MONOMER or MetaCyc_GI0F_4849_MONOMER or MetaCyc_GI0F_5382_MONOMER or MetaCyc_GI0F_5393_MONOMER or MetaCyc_GI0F_5394_MONOMER or MetaCyc_GI0F_7048_MONOMER

729. MNXR9565_i, EC 1.14.11.34
   H(+) + H2O + guanidine + (S)-1-pyrroline-5-carboxylate <-> H(+) + N(omega)-hydroxyarginine  (intracellular)

730. MNXR63993_i, EC 2.3.1.-
   octaketide <-> a (1'-hydroxy-3',5'-dioxo-2'-(3''-oxobutanoyl)cyclohexyl)-3,5-dioxohexanethioate-[PKS-acp]  (intracellular)

731. MNXR1986_i, EC 3.1.2.2, 3.1.2.20
   H2O + myristoyl-CoA(4-) <-> H(+) + CoA + myristate  (intracellular)
   Genes: MetaCyc_GI0F_4165_MONOMER

732. MNXR48354_i, EC 5.4.99.12
   a tRNA pseudouridine38-40 <-> a tRNA uridine38-40  (intracellular)
   Genes: MetaCyc_GI0F_2926_MONOMER or MetaCyc_GI0F_2970_MONOMER or MetaCyc_GI0F_6151_MONOMER

733. MNXR61729_i, EC 3.2.1.89
   H2O + a plant arabinogalactan type I <-> a galactotetraose  (intracellular)
   Genes: MetaCyc_GI0F_1835_MONOMER

734. MNXR1984_i, EC 3.1.2.2, 3.1.2.20
   H2O + decanoyl-CoA <-> H(+) + caprate + CoA  (intracellular)

735. MNXR20666_i, EC 3.1.3.48
   H2O + a protein-L-tyrosine phosphate <-> a [protein]-L-tyrosine + phosphate  (intracellular)
   Genes: MetaCyc_GI0F_1584_MONOMER or MetaCyc_GI0F_6942_MONOMER

736. MNXR1985_i, EC 2.3.1.16, 3.1.2.2, 3.1.2.20
   H2O + lauroyl-CoA(4-) <-> H(+) + CoA + laurate  (intracellular)

737. MNXR5448_i, EC 2.7.1.16
   H(+) + ADP + L-ribulose 5-phosphate(2-) <-> ATP + L-ribulose  (intracellular)

738. MNXR5440_i, EC 5.3.1.4
   L-ribulose <-> L-arabinopyranose  (intracellular)
   Genes: MetaCyc_GI0F_267_MONOMER

739. MNXR49662_i, EC 3.2.1.4
   cellodextrin <-> cellulose + H2O  (intracellular)
   Genes: MetaCyc_GI0F_1211_MONOMER or MetaCyc_GI0F_1847_MONOMER or MetaCyc_GI0F_2116_MONOMER or MetaCyc_GI0F_4804_MONOMER or MetaCyc_GI0F_1730_MONOMER

740. MNXR63859_i, EC 3.1.11.5
   double-stranded DNA <-> a 5'-phosphooligonucleotide  (intracellular)
   Genes: MetaCyc_GI0F_3980_MONOMER or MetaCyc_GI0F_3981_MONOMER or MetaCyc_GI0F_3982_MONOMER

741. MNXR56795_i, EC 4.2.1.44
   H(+) + 3D-3,5/4-trihydroxycyclohexane-1,2-dione + H2O <-> 2D-2,3,5/4,6-pentahydroxycyclohexanone  (intracellular)
   Genes: MetaCyc_GI0F_1701_MONOMER or MetaCyc_GI0F_1706_MONOMER

742. MNXR36807_i, EC 2.6.1.50
   1-ammonio-1-deoxy-scyllo-inositol + 2-oxoglutaramate <-> L-glutamine zwitterion + 2D-2,3,5/4,6-pentahydroxycyclohexanone  (intracellular)

743. 3-Hydroxy-2-methylpropanoyl-CoA hydrolase, EC 3.1.2.4
   H(+) + CoA + 3-hydroxy-2-isobutyrate <-> 3-hydroxy-2-methylpropanoyl-CoA(4-) + H2O  (intracellular)
   Genes: MetaCyc_GI0F_4170_MONOMER

744. MNXR62029_i, EC 4.2.1.17
   H2O + methylacrylyl-CoA <-> 3-hydroxy-2-methylpropanoyl-CoA(4-)  (intracellular)
   Genes: MetaCyc_GI0F_2852_MONOMER or MetaCyc_GI0F_3334_MONOMER or MetaCyc_GI0F_3624_MONOMER or MetaCyc_GI0F_4167_MONOMER or MetaCyc_GI0F_4168_MONOMER or MetaCyc_GI0F_4170_MONOMER or MetaCyc_GI0F_4972_MONOMER or MetaCyc_GI0F_5552_MONOMER or MetaCyc_GI0F_2252_MONOMER

745. MNXR21669_i, EC 4.2.1.-
   H2O + 5-chloro-4-hydroxy-2-oxopentanoate <-> 5-chloro-5-deoxy-D-ribonate  (intracellular)
   Genes: MetaCyc_GI0F_4932_MONOMER

746. MNXR21666_i
   H(+) + 5-chloro-5-deoxy-D-ribonate <-> 5-chloro-5-deoxy-D-ribono-γ-lactone + H2O  (intracellular)

747. MNXR2850_i, EC 5.3.1.12
   D-galacturonate <-> D-tagaturonate  (intracellular)
   Genes: MetaCyc_GI0F_2782_MONOMER

748. UDP-N-acetyl-D-mannosamine:N-acetyl-beta-D-glucosaminyldiphosphoundecaprenol beta-1,4-N-acetylmannosaminyltransferase, EC 2.4.1.187
   H(+) + UDP + N-acetyl-beta-D-mannosaminyl-(1->4)-N-acetyl-D-glucosaminyl undecaprenyl diphosphate <-> N-acetyl-D-glucosaminyldiphospho-ditrans,octacis-undecaprenol + UDP-N-acetyl-alpha-D-mannosamine  (intracellular)
   Genes: MetaCyc_GI0F_2772_MONOMER

749. RXN-14006
   S-methyl-5-thio-D-ribulose 1-phosphate(2-) <-> 1-methylthio-xylulose 5-phosphate: C6H11O7PS  (intracellular)

750. MNXR62032_i, EC 5.1.99.1
   (S)-methylmalonyl-CoA <-> (R)-methylmalonyl-CoA  (intracellular)
   Genes: MetaCyc_GI0F_5030_MONOMER

751. MNXR23827_i
   CDP-D-glucose(2-) <-> CDP-N-methyl-L-glucosamine  (intracellular)

752. MNXR63753_i
   H(+) + CDP + dihydrostreptomycin 6-phosphate(1+) <-> CDP-N-methyl-L-glucosamine + O-(1->4)-alpha-L-dihydrostreptosylstreptidine 6-phosphate zwitterion  (intracellular)

753. cis-stilbene-oxide hydrolase, EC 3.3.2.9
   H2O + cis-stilbene oxide <-> (R,R)-hydrobenzoin  (intracellular)
   Genes: MetaCyc_GI0F_4325_MONOMER or MetaCyc_GI0F_5733_MONOMER or MetaCyc_GI0F_6033_MONOMER

754. MNXR23829_i
   2 H(+) + streptomycin 6-phosphate(1+) <-> dihydrostreptomycin 6-phosphate(1+)  (intracellular)

755. MNXR20037_i, EC 5.3.3.14
   a cis-Δ3-decenoyl-[acp] <-> a trans-Δ2-decenoyl-[acp]  (intracellular)

756. MNXR8517_i, EC 3.2.1.151, 3.2.1.155
   H2O + xyloglucan <-> a xyloglucan oligosaccharide  (intracellular)
   Genes: MetaCyc_GI0F_1847_MONOMER

757. MNXR10991_i, EC 3.5.2.2
   H(+) + N-carbamoylglycine <-> hydantoin + H2O  (intracellular)
   Genes: MetaCyc_GI0F_1743_MONOMER

758. MNXR61929_i, EC 4.1.99.3
   cyclobutadipyrimidine <-> DNA-Adjacent-Pyrimidines  (intracellular)
   Genes: MetaCyc_GI0F_5925_MONOMER

759. MNXR56429_i, EC 3.1.3.3
   H(+) + serine zwitterion + phosphate <-> H(+) + O-phosphonatooxyserine(2-) + H2O  (intracellular)
   Genes: MetaCyc_GI0F_3741_MONOMER

760. MNXR61714_i, EC 3.2.1.55
   H2O + a (1->5)-α-L-arabinan oligosaccharide <-> beta-L-arabinofuranose  (intracellular)
   Genes: MetaCyc_GI0F_404_MONOMER or MetaCyc_GI0F_47_MONOMER or MetaCyc_GI0F_6714_MONOMER

761. MNXR62606_i, EC 3.1.1.29
   H2O + Asn-tRNA(Asn) <-> 2 H(+) + L-asparagine zwitterion + tRNA(Asn)  (intracellular)
   Genes: MetaCyc_GI0F_5752_MONOMER

762. MNXR61793_i, EC 3.4.22.40
   H2O + bleomycin <-> a deamido-bleomycin  (intracellular)
   Genes: MetaCyc_GI0F_1257_MONOMER

763. MNXR61873_i, EC 3.1.1.29
   H2O + N-substituted aminoacyl-tRNA <-> an N-substituted amino acid + polynucleotide  (intracellular)
   Genes: MetaCyc_GI0F_5752_MONOMER

764. L-Leucyl-tRNA:protein leucyltransferase, EC 2.3.2.6
   Leu-tRNA(Leu) + protein polypeptide chain <-> L-leucyl-protein + polynucleotide  (intracellular)
   Genes: MetaCyc_GI0F_150_MONOMER

765. MNXR61723_i, EC 3.2.1.75
   a 1,6-β-D-glucan + H2O <-> a (1→6)-β-linked oligosaccharide  (intracellular)
   Genes: MetaCyc_GI0F_7113_MONOMER

766. MNXR24087_i, EC 3.1.3.-
   H2O + a protein L-serine phosphate <-> a [protein]-L-serine + phosphate  (intracellular)
   Genes: MetaCyc_GI0F_2274_MONOMER or MetaCyc_GI0F_6029_MONOMER

767. MNXR61833_i, EC 4.2.2.3
   alginate <-> oligosaccharides with 4-deoxy-α-L-erythro-hex-4-enopyranuronosyl end  (intracellular)
   Genes: MetaCyc_GI0F_1519_MONOMER

768. MNXR21736_i, EC 1.11.1.19
   4 H(+) + phthalate(2-) + 2,2'-disulfonyl azobenzene + 3-[(4-amino-6-chloro-1,3,5-triazin-2-yl)amino]benzenesulfonate <-> Reactive Blue 5 + hydrogen peroxide  (intracellular)
   Genes: MetaCyc_GI0F_3444_MONOMER or MetaCyc_GI0F_3747_MONOMER or MetaCyc_GI0F_4053_MONOMER

769. MNXR63918_i, EC 3.1.2.-
   H2O + 3-trans,5-cis-tetradecadienoyl-CoA <-> H(+) + CoA + 3-trans,5-cis-tetradecadienoate  (intracellular)

770. MNXR63919_i
   3-trans,5-cis-tetradecadienoyl-CoA <-> 2-trans,5-cis-tetradecadienoyl-CoA  (intracellular)

771. MNXR24269_i
   H2O + 2-trans,5-cis-tetradecadienoyl-CoA <-> 3-hydroxy-5-cis-tetradecenoyl-CoA  (intracellular)
   Genes: MetaCyc_GI0F_2852_MONOMER or MetaCyc_GI0F_3334_MONOMER or MetaCyc_GI0F_3624_MONOMER or MetaCyc_GI0F_4167_MONOMER or MetaCyc_GI0F_4168_MONOMER or MetaCyc_GI0F_4170_MONOMER or MetaCyc_GI0F_4972_MONOMER or MetaCyc_GI0F_5552_MONOMER

772. MNXR24190_i, EC 6.5.1.-
   a 3' half-tRNA molecule with a hydroxyl on its 5' end <-> a ligated tRNA  (intracellular)
   Genes: MetaCyc_GI0F_5962_MONOMER

773. MNXR61838_i, EC 5.99.1.3
   ATP + double-stranded DNA <-> a negatively supercoiled DNA + ADP + phosphate  (intracellular)
   Genes: MetaCyc_GI0F_10_MONOMER or MetaCyc_GI0F_11_MONOMER or MetaCyc_GI0F_3480_MONOMER or MetaCyc_GI0F_3490_MONOMER

774. MNXR20040_i, EC 5.99.1.2
   a negatively supercoiled DNA <-> a relaxed DNA  (intracellular)
   Genes: MetaCyc_GI0F_919_MONOMER or MetaCyc_GI0F_591_MONOMER

775. MNXR49853_i, EC 3.4.-.-
   H2O + peptidoglycan D-alanyl-DAP crosslink <-> peptidoglycan tetrapeptide, glycan chain 1 + peptidoglycan tetrapeptide, glycan chain 2  (intracellular)
   Genes: MetaCyc_GI0F_6529_MONOMER

776. D-arabinose-5-phosphate aldose-ketose-isomerase, EC 5.3.1.13
   D-arabinose 5-phosphate <-> D-ribulose 5-phosphate(2-)  (intracellular)
   Genes: MetaCyc_GI0F_5564_MONOMER

777. Nomega,Nomega'-dimethyl-L-arginine dimethylamidohydrolase, EC 3.5.3.18
   H2O + N(omega),N(omega)-dimethyl-L-arginine <-> L-citrulline zwitterion + dimethylaminium  (intracellular)
   Genes: MetaCyc_GI0F_3460_MONOMER

778. MNXR24216_i, EC 3.2.2.20
   3-methyladenine + a DNA containing a purinic site <-> a DNA with alkylated adenine + H2O  (intracellular)
   Genes: MetaCyc_GI0F_5554_MONOMER

779. MNXR24139_i, EC 3.2.2.23
   an AP(apurinic or apyrimidinic) site created by glycosylic bond cleavage <-> a damaged DNA (purine or pyrimidine)  (intracellular)
   Genes: MetaCyc_GI0F_160_MONOMER or MetaCyc_GI0F_4843_MONOMER

780. MNXR20312_i
   a protein with oxidized disulfide bonds <-> a protein with reduced sulfide groups  (intracellular)
   Genes: MetaCyc_GI0F_3097_MONOMER

781. MNXR62226_i, EC 4.1.2.25
   glycolaldehyde + 2-amino-6-(hydroxymethyl)-7,8-dihydropteridin-4-ol <-> 7,8-dihydromonapterin  (intracellular)
   Genes: MetaCyc_GI0F_6520_MONOMER

782. MNXR24228_i, EC 3.5.1.28
   GlcNAc-1,6-anhMurNAc-L-Ala-γ-D-Glu-DAP-D-Ala + H2O <-> N-acetyl-β-D-glucosamine(anhydrous)-N-acetylmuramate + L-alanyl-gamma-D-glutamyl-meso-diaminopimelate-D-alanine  (intracellular)
   Genes: MetaCyc_GI0F_415_MONOMER or MetaCyc_GI0F_2690_MONOMER or MetaCyc_GI0F_2891_MONOMER or MetaCyc_GI0F_2937_MONOMER or MetaCyc_GI0F_4813_MONOMER

783. MNXR63890_i, EC 3.2.1.52
   N-acetyl-beta-D-glucosamine + 1,6-anhydro-N-acetyl-beta-muramate <-> N-acetyl-β-D-glucosamine(anhydrous)-N-acetylmuramate + H2O  (intracellular)
   Genes: MetaCyc_GI0F_3258_MONOMER or MetaCyc_GI0F_3697_MONOMER or MetaCyc_GI0F_6470_MONOMER

784. MNXR2316_i, EC 6.3.3.2
   (6R)-5,10-methenyltetrahydrofolate + ADP + phosphate <-> (6S)-5-formyltetrahydrofolate(2-) + ATP  (intracellular)
   Genes: MetaCyc_GI0F_5821_MONOMER

785. ATP:streptomycin 3''-phosphotransferase, EC 2.7.1.87
   H(+) + streptomycin 3''-phosphate(1+) + ADP <-> streptomycin(3+) + ATP  (intracellular)
   Genes: MetaCyc_GI0F_3350_MONOMER

786. MNXR19906_i, EC 3.4.21.88
   cleaved repressor LexA <-> repressor LexA  (intracellular)
   Genes: MetaCyc_GI0F_1187_MONOMER or MetaCyc_GI0F_4743_MONOMER

787. MNXR37677_i, EC 2.4.2.1
   purine ribonucleoside + arsenate(2-) <-> ribose-1-arsenate + purine nucleobase  (intracellular)
   Genes: MetaCyc_GI0F_5385_MONOMER

788. RXN-14029
   a purine 2'-deoxyribonucleoside: + phosphate <-> purine nucleobase + 2-deoxy-alpha-D-ribose 1-phosphate(2-)  (intracellular)
   Genes: MetaCyc_GI0F_5385_MONOMER

789. MNXR37237_i, EC 2.4.2.1
   purine ribonucleoside + phosphate <-> alpha-D-ribose 1-phosphate(2-) + purine nucleobase  (intracellular)
   Genes: MetaCyc_GI0F_5385_MONOMER

790. MNXR20792_i
   (S)-4,5-dihydroxypentane-2,3-dione <-> (2S,4S)-2-methyl-2,4-dihydroxydihydrofuran-3-one  (intracellular)

791. MNXR20794_i
   H2O + (2S,4S)-2-methyl-2,4-dihydroxydihydrofuran-3-one <-> (2S,4S)-2-methyl-2,3,3,4-tetrahydroxytetrahydrofuran  (intracellular)

792. MNXR56106_i
   H(+) + picolinate + H2O <-> 2-aminomuconic 6-semialdehyde  (intracellular)

793. MNXR62124_i
   (S)-4,5-dihydroxypentane-2,3-dione <-> (2R,4S)-2-methyl-2,4-dihydroxydihydrofuran-3-one  (intracellular)

794. MNXR62125_i
   H2O + (2R,4S)-2-methyl-2,4-dihydroxydihydrofuran-3-one <-> (2R,4S)-2-methyltetrahydrofuran-2,3,3,4-tetrol  (intracellular)

795. MNXR61727_i, EC 3.2.1.8
   H2O + a (1→4)-β-D-xylan <-> xylotetraose  (intracellular)

796. MNXR61705_i, EC 3.2.1.37
   H2O + xylotetraose <-> beta-D-xylose  (intracellular)
   Genes: MetaCyc_GI0F_5434_MONOMER

797. MNXR9339_i, EC 3.1.3.73
   H2O + adenosylcobalamin 5'-phosphate <-> adenosylcobalamin + phosphate  (intracellular)

798. MNXR19964_i, EC 3.5.1.98
   N(6)-acetyl-L-lysine zwitterion + a deacetylated histone <-> an acetylated histone  (intracellular)
   Genes: MetaCyc_GI0F_6450_MONOMER

799. MNXR19655_i, EC 3.1.22.4
   DNA combined with exogenous DNA to form a recombinational junction <-> resolution of recombinational junction formation of two intact strands  (intracellular)
   Genes: MetaCyc_GI0F_4409_MONOMER or MetaCyc_GI0F_4443_MONOMER

800. MNXR24435_i, EC 3.1.3.12
   trehalose-cis-keto-mono-mycolate + phosphate <-> 6-O-cis-keto-mycolyl-trehalose-6-phosphate + H2O  (intracellular)
   Genes: MetaCyc_GI0F_1235_MONOMER

801. MNXR24432_i, EC 3.1.3.12
   alpha,alpha'-trehalose 6-mycolate + phosphate <-> 6-O-mycolyl-trehalose-6-phosphate + H2O  (intracellular)
   Genes: MetaCyc_GI0F_1235_MONOMER

802. MNXR24436_i, EC 3.1.3.12
   trehalose-trans-keto-mono-mycolate + phosphate <-> 6-O-trans-keto-mycolyl-trehalose-6-phosphate + H2O  (intracellular)
   Genes: MetaCyc_GI0F_1235_MONOMER

803. MNXR62102_i, EC 2.5.1.17
   ATP + cob(I)yrinate a,c-diamide <-> adenosylcob(III)yrinate a,c-diamide + triphosphate(4-)  (intracellular)
   Genes: MetaCyc_GI0F_5083_MONOMER or MetaCyc_GI0F_3155_MONOMER

804. MNXR63873_i, EC 2.7.7.-
   single-stranded DNA <-> a short RNA Segment  (intracellular)
   Genes: MetaCyc_GI0F_398_MONOMER or MetaCyc_GI0F_2217_MONOMER or MetaCyc_GI0F_2532_MONOMER or MetaCyc_GI0F_3379_MONOMER or MetaCyc_GI0F_5608_MONOMER

805. MNXR24433_i, EC 3.1.3.12
   trehalose-cis-methoxy-mono-mycolate + phosphate <-> 6-O-cis-methoxy-mycolyl-trehalose-6-phosphate + H2O  (intracellular)
   Genes: MetaCyc_GI0F_1235_MONOMER

806. MNXR24194_i, EC 5.99.1.-
   a DNA segment <-> a DNA segment in reverse orientation  (intracellular)
   Genes: MetaCyc_GI0F_5606_MONOMER

807. MNXR24434_i, EC 3.1.3.12
   trehalose-trans-methoxy-mono-mycolate + phosphate <-> 6-O-trans-methoxy-mycolyl-trehalose-6-phosphate + H2O  (intracellular)
   Genes: MetaCyc_GI0F_1235_MONOMER

808. MNXR20567_i, EC 2.7.1.59
   H(+) + N-acetyl-D-glucosamine 6-phosphate + ADP <-> N-acetyl-beta-D-glucosamine + ATP  (intracellular)
   Genes: MetaCyc_GI0F_5932_MONOMER

809. RXN-13908
   10-formyltetrahydrofolate-4a-carbinolamine: C20H21N7O8 <-> q-10-formyldihydrofolate: C20H19N7O7 + H2O  (intracellular)
   Genes: MetaCyc_GI0F_5590_MONOMER

810. RXN-14026
   CMP + H2O <-> cytidine + phosphate  (intracellular)

811. MNXR62415_i, EC 3.2.1.52
   H2O + an N-acetyl-D-galactosalaminyl-[glycoprotein] <-> Polysaccharide + N-acetyl-beta-D-galactosamine  (intracellular)
   Genes: MetaCyc_GI0F_3258_MONOMER or MetaCyc_GI0F_3697_MONOMER or MetaCyc_GI0F_6470_MONOMER

812. MNXR61700_i, EC 3.2.1.18
   H2O + a sialyloligosaccharide <-> an oligosaccharide + N-acetylneuraminate  (intracellular)
   Genes: MetaCyc_GI0F_130_MONOMER

813. BIOMASS_REACTION
   glycine + L-tyrosine zwitterion + L-aspartate(1-) + L-lysinium(1+) + L-threonine zwitterion + L-isoleucine zwitterion + L-leucine zwitterion + L-valine zwitterion + L-argininium(1+) + L-asparagine zwitterion + glutamate(1-) + L-glutamine zwitterion + L-proline + L-histidine zwitterion + L-alanine zwitterion + L-serine + L-cysteine zwitterion + L-methionine zwitterion + L-phenylalanine + L-tryptophan zwitterion + AMP + GMP(3-) + CMP + UMP(2-) + dAMP + dGMP(2-) + dCMP(2-) + dTMP + glycogen + ATP -> ADP + phosphate + biomass  (biomass)

814. Phosphoprotein phosphohydrolase, EC 3.1.3.16
   H2O + a phosphoprotein <-> protein polypeptide chain + phosphate  (intracellular)
   Genes: MetaCyc_GI0F_65_MONOMER

815. ATP:protein phosphotransferase, EC 2.7.1.13, 2.7.11.1, 2.7.11.10, 2.7.11.11, 2.7.11.12, 2.7.11.13, 2.7.11.17, 2.7.11.21, 2.7.11.22, 2.7.11.24, 2.7.11.25, 2.7.11.30, 2.7.11.8, 2.7.11.9, 2.7.12.1, 2.7.12.2
   ATP + protein polypeptide chain <-> a phosphoprotein + ADP  (intracellular)
   Genes: MetaCyc_GI0F_627_MONOMER or MetaCyc_GI0F_766_MONOMER or MetaCyc_GI0F_1321_MONOMER or MetaCyc_GI0F_1620_MONOMER or MetaCyc_GI0F_2490_MONOMER or MetaCyc_GI0F_2714_MONOMER or MetaCyc_GI0F_3979_MONOMER or MetaCyc_GI0F_4477_MONOMER or MetaCyc_GI0F_5183_MONOMER or MetaCyc_GI0F_5444_MONOMER or MetaCyc_GI0F_5670_MONOMER or MetaCyc_GI0F_6028_MONOMER or MetaCyc_GI0F_6556_MONOMER or MetaCyc_GI0F_6723_MONOMER or MetaCyc_GI0F_6771_MONOMER or MetaCyc_GI0F_6865_MONOMER

816. MNXR24798_i, EC 2.7.8.12
   a prenyl-P-P-GlcNAc-ManNAc-P-Gro-(P-Gro)n + CDP-glycerol(2-) <-> a prenyl-P-P-GlcNAc-ManNAc-P-Gro-(P-Gro)n + CMP  (intracellular)
   Genes: MetaCyc_GI0F_555_MONOMER or MetaCyc_GI0F_2766_MONOMER or MetaCyc_GI0F_5224_MONOMER

817. MNXR62024_i, EC 1.3.8.-
   H(+) + isobutyryl-CoA + FAD <-> H(+) + FADH2 + methylacrylyl-CoA  (intracellular)

818. MNXR19827_i, EC 3.4.11.-, 3.4.11.2, 3.4.21.-
   polypeptide <-> 2 polypeptide  (intracellular)
   Genes: MetaCyc_GI0F_1392_MONOMER or MetaCyc_GI0F_2269_MONOMER or MetaCyc_GI0F_3536_MONOMER

819. MNXR20651_i, EC 2.7.4.1
   ATP + long chain polyphosphate <-> long chain polyphosphate + ADP  (intracellular)
   Genes: MetaCyc_GI0F_980_MONOMER